# Cardiolipin Biosynthesis CL(22:5(4Z,7Z,10Z,13Z,16Z)/14:0/22:6(4Z,7Z,10Z,13Z,16Z,19Z)/18:4(6Z,9Z,12Z,15Z)) (SMP0673507)

Organism: Rattus norvegicus
Category: Metabolite Pathway / Metabolic

## Summary
Cardiolipin (CL) is an important component of the inner mitochondrial membrane where it constitutes about 20% of the total lipid composition. It is essential for the optimal function of numerous enzymes that are involved in mitochondrial energy metabolism (Wikipedia). Cardiolipin biosynthesis occurs mainly in the mitochondria, but there also exists an alternative synthesis route for CDP-diacylglycerol that takes place in the endoplasmic reticulum. This second route may supplement this pathway. All membrane-localized enzymes are coloured dark green in the image. First, dihydroxyacetone phosphate (or glycerone phosphate) from glycolysis is used by the cytosolic enzyme glycerol-3-phosphate dehydrogenase [NAD(+)] to synthesize sn-glycerol 3-phosphate. Second, the mitochondrial outer membrane enzyme glycerol-3-phosphate acyltransferase esterifies an acyl-group to the sn-1 position of sn-glycerol 3-phosphate to form 1-acyl-sn-glycerol 3-phosphate (lysophosphatidic acid or LPA). Third, the enzyme 1-acyl-sn-glycerol-3-phosphate acyltransferase converts LPA into phosphatidic acid (PA or 1,2-diacyl-sn-glycerol 3-phosphate) by esterifying an acyl-group to the sn-2 position of the glycerol backbone. PA is then transferred to the inner mitochondrial membrane to continue cardiolipin synthesis. Fourth, magnesium-dependent phosphatidate cytidylyltransferase catalyzes the conversion of PA into CDP-diacylglycerol. Fifth, CDP-diacylglycerol--glycerol-3-phosphate 3-phosphatidyltransferase synthesizes phosphatidylglycerophosphate (PGP). Sixth, phosphatidylglycerophosphatase and protein-tyrosine phosphatase dephosphorylates PGP to form phosphatidylglycerol (PG). Last, cardiolipin synthase catalyzes the synthesis of cardiolipin by transferring a phosphatidyl group from a second CDP-diacylglycerol to PG. It requires a divalent metal cation cofactor.

## References
PMID 15057822, PMID 22673903, PMID 15489334, PMID 15632090